Pathway: Galactose metabolism - Mycoplasma capricolum subsp. capricolum ATCC 27343
KEGG pathway mcp00052
Organism: Mycoplasma capricolum subsp. capricolum ATCC 27343 (Prokaryotes > Bacteria > Mycoplasmatota > Mycoplasma)
Projected from a reference pathway through KEGG orthologs, so not all of it need apply to this organism.
Class: Metabolism > Carbohydrate metabolism

Reactions:
D-Tagatose 6-phosphate <=> D-Tagatose 1,6-bisphosphate. D-Tagatose 6-phosphate + ATP <=> D-Tagatose 1,6-bisphosphate + ADP (R03236, EC 2.7.1.11). Catalysed by 6-phosphofructokinase 1: pfkA (MCAP_0220).
D-Tagatose 1,6-bisphosphate <=> Glycerone phosphate + D-Glyceraldehyde 3-phosphate (R01069, EC 4.1.2.40). Catalysed by tagatose 1,6-diphosphate aldolase GatY/KbaY: MCAP_0616.
D-Tagatose 6-phosphate <=> D-Tagatose 1,6-bisphosphate. CTP + D-Tagatose 6-phosphate <=> CDP + D-Tagatose 1,6-bisphosphate (R03237, EC 2.7.1.11). Catalysed by 6-phosphofructokinase 1: pfkA.
D-Tagatose 6-phosphate <=> D-Tagatose 1,6-bisphosphate. UTP + D-Tagatose 6-phosphate <=> UDP + D-Tagatose 1,6-bisphosphate (R03238, EC 2.7.1.11). Catalysed by 6-phosphofructokinase 1: pfkA.
D-Tagatose 6-phosphate <=> D-Tagatose 1,6-bisphosphate. ITP + D-Tagatose 6-phosphate <=> IDP + D-Tagatose 1,6-bisphosphate (R03239, EC 2.7.1.11). Catalysed by 6-phosphofructokinase 1: pfkA.
Sucrose => D-Glucose + D-Fructose. Sucrose + H2O <=> D-Fructose + D-Glucose (R00801, EC 3.2.1.10). Catalysed by oligo-1,6-glucosidase: MCAP_0191.
D-Glucose 1-phosphate <=> UDP-glucose. UTP + D-Glucose 1-phosphate <=> Diphosphate + UDP-glucose (R00289, EC 2.7.7.9). Catalysed by UTP--glucose-1-phosphate uridylyltransferase: MCAP_0064.
D-Glucose 1-phosphate <=> alpha-D-Glucose 6-phosphate (R00959, EC 5.4.2.2). Catalysed by phosphoglucomutase: MCAP_0756.
